Carotenoid biosynthesis - General in Arabidopsis thaliana
Subsystem of model (SysBioInra/RBApy), a genome-scale metabolic model of Arabidopsis thaliana. It holds 17 reactions and 6 genes.

- alpha-Carotene → Zeinoxanthin in the cytosol. BETA-OHASE 1 (BETA-HYDROXYLASE 1); beta-carotene hydroxylase (EC 1.14.13.-), encoded by BETA-OHASE 1 or BETA-OHASE 2.
- Zeinoxanthin → Lutein in the cytosol. LUT1 (LUTEIN DEFICIENT 1); oxygen binding  [SP:tr:Q6TBX7_ARATH], encoded by LUT1.
- (2'S)-Deoxymyxol 2'-(2,4-di-O-methyl-alpha-L-fucoside) → (3R,2'S)-Myxol 2'-(2,4-di-O-methyl-alpha-L-fucoside) in the cytosol. BETA-OHASE 1 (BETA-HYDROXYLASE 1); beta-carotene hydroxylase (EC 1.14.13.-), encoded by BETA-OHASE 1 or BETA-OHASE 2.
- (2'S)-Deoxymyxol 2'-alpha-L-fucoside → (3R,2'S)-Myxol 2'-alpha-L-fucoside in the cytosol. BETA-OHASE 1 (BETA-HYDROXYLASE 1); beta-carotene hydroxylase (EC 1.14.13.-), encoded by BETA-OHASE 1 or BETA-OHASE 2.
- beta-Carotene → beta-Cryptoxanthin in the cytosol. BETA-OHASE 1 (BETA-HYDROXYLASE 1); beta-carotene hydroxylase (EC 1.14.13.-), encoded by BETA-OHASE 1 or BETA-OHASE 2.
- beta-Cryptoxanthin → Zeaxanthin in the cytosol. BETA-OHASE 1 (BETA-HYDROXYLASE 1); beta-carotene hydroxylase (EC 1.14.13.-), encoded by BETA-OHASE 1 or BETA-OHASE 2.
- Echinenone → 3'-Hydroxyechinenone in the cytosol. BETA-OHASE 1 (BETA-HYDROXYLASE 1); beta-carotene hydroxylase (EC 1.14.13.-), encoded by BETA-OHASE 1 or BETA-OHASE 2.
- 3'-Hydroxyechinenone → Adonixanthin in the cytosol. BETA-OHASE 1 (BETA-HYDROXYLASE 1); beta-carotene hydroxylase (EC 1.14.13.-), encoded by BETA-OHASE 1 or BETA-OHASE 2.
- Echinenone → 3-Hydroxyechinenone in the cytosol. BETA-OHASE 1 (BETA-HYDROXYLASE 1); beta-carotene hydroxylase (EC 1.14.13.-), encoded by BETA-OHASE 1 or BETA-OHASE 2.
- 3-Hydroxyechinenone → Adonixanthin in the cytosol. BETA-OHASE 1 (BETA-HYDROXYLASE 1); beta-carotene hydroxylase (EC 1.14.13.-), encoded by BETA-OHASE 1 or BETA-OHASE 2.
- Canthaxanthin → Phoenicoxanthin in the cytosol. BETA-OHASE 1 (BETA-HYDROXYLASE 1); beta-carotene hydroxylase (EC 1.14.13.-), encoded by BETA-OHASE 1 or BETA-OHASE 2.
- Phoenicoxanthin → Astaxanthin in the cytosol. BETA-OHASE 1 (BETA-HYDROXYLASE 1); beta-carotene hydroxylase (EC 1.14.13.-), encoded by BETA-OHASE 1 or BETA-OHASE 2.
- delta-Carotene → epsilon-Carotene in the cytosol. LUT2 (LUTEIN DEFICIENT 2); lycopene epsilon cyclase (EC 1.14.-.-), encoded by LUT2.
- alpha-Carotene → alpha-Cryptoxanthin in the cytosol. LUT1 (LUTEIN DEFICIENT 1); oxygen binding  [SP:tr:Q6TBX7_ARATH], encoded by LUT1.
- alpha-Cryptoxanthin → Lutein in the cytosol. BETA-OHASE 1 (BETA-HYDROXYLASE 1); beta-carotene hydroxylase (EC 1.14.13.-), encoded by BETA-OHASE 1 or BETA-OHASE 2.
- beta-Zeacarotene → 7,8-Dihydro-beta-carotene in the cytosol. LYC (LYCOPENE CYCLASE); lycopene beta cyclase (EC 1.14.-.-), encoded by LYC.
- Geranylgeranyl diphosphate → Phytoene in the cytosol. PSY (PHYTOENE SYNTHASE); geranylgeranyl-diphosphate geranylgeranyltransferase (EC 2.5.1.32), encoded by PSY.